photorespiration II in an organism or community that the file does not name
Subsystem of filtered-Reactions.tbl (DriesClose/Validation-PaRMMoSaHN), a genome-scale metabolic model of an organism or community that the file does not name. It holds 4 reactions and 3 genes.

1. ATP:(R)-glycerate 2-phosphotransferase (rxn08647_c0), EC 2.7.1.31
   ATP + Glycerate -> H+ + ADP + 2-Phospho-D-glycerate  (cytosol)
   Genes: MAHDIM_05030
   KEGG R08572; MetaNetX MNXR100329

2. L-Serine:glyoxylate aminotransferase (rxn00424_c0), EC 2.6.1.45
   Glyoxalate + L-Serine <-> Glycine + Hydroxypyruvate  (cytosol)
   Genes: MAHDIM_02840
   KEGG R00588; MetaNetX MNXR104361

3. 5,10-Methylenetetrahydrofolate:glycine hydroxymethyltransferase (rxn00692_c0), EC 2.1.2.1
   H2O + Glycine + 5-10-Methylenetetrahydrofolate <-> L-Serine + Tetrahydrofolate  (cytosol)
   Genes: MAHDIM_03505
   KEGG R00945; MetaNetX MNXR100142

4. 5,10-methylenetetrahydromethanopterin:glycine hydroxymethyltransferase (rxn15964_c0), EC 2.1.2.1
   L-Serine + H4MPT -> H2O + Glycine + 5,10-Methylenetetrahydromethanopterin  (cytosol)
   Genes: MAHDIM_03505